525371.3 (emmamglass/ProbioticsAndWomensHealth): Ubiquinone and other terpenoid-quinone biosynthesis
Organism: Pseudoroseomonas cervicalis ATCC 49957
19 reactions and 28 genes.
The model file names no subsystems; reactions are grouped by the subsystem or pathway that their identifiers have in BiGG, VMH, KEGG or MetaCyc, so a group may be only a fragment of its pathway.
Identifiers like mee:DA075_31985 are KEGG genes, often of other species, which seem to stand in for this genome's matching genes.

reaction | equation | compartment | EC | gene rule | PMID
rxn32357_c: R05614 | 2-Octaprenyl-3-methyl-5-hydroxy-6-methoxy-1,4-benzoquinone + S-Adenosyl-L-methionine <=> Ubiquinone-8 + S-Adenosyl-homocysteine + 3 H+ | cytosol | 2.1.1.64 | mee:DA075_31985 or bra:BRADO7048 or spht:K426_25304 or ret:RHE_CH02423 or rgi:RGI145_07470 or smon:AWR27_14050 | -
rxn03395_c: S-Adenosyl-L-Methionine:3-(All-Trans-Octaprenyl)Benzene-1,2-Diol 2-O-Methyltransferase | 2-Octaprenyl-6-hydroxyphenol + S-Adenosyl-L-methionine <=> 2-Octaprenyl-6-methoxyphenol + S-Adenosyl-homocysteine + H+ | cytosol | 2.1.1.222 | mee:DA075_31985 or bra:BRADO7048 or spht:K426_25304 or ret:RHE_CH02423 or rgi:RGI145_07470 or smon:AWR27_14050 | -
rxn33220_c: S-Adenosyl-L-Methionine:3-Polyprenylcatechol 1-O-Methyltransferase; | 3-Polyprenylcatechol + S-Adenosyl-L-methionine <=> 2-Polyprenyl-6-methoxyphenol + S-Adenosyl-homocysteine + H+ | cytosol | 2.1.1.-, 2.1.1.222 | mee:DA075_31985 or bra:BRADO7048 or spht:K426_25304 or ret:RHE_CH02423 or rgi:RGI145_07470 or smon:AWR27_14050 | -
rxn15785_c: R08781 | 2-Polyprenyl-3-methyl-5-hydroxy-6-methoxy-1,4-benzoquinone + S-Adenosyl-L-methionine <=> Q + S-Adenosyl-homocysteine | cytosol | 2.1.1.114, 2.1.1.64 | mee:DA075_31985 or bra:BRADO7048 or spht:K426_25304 or ret:RHE_CH02423 or rgi:RGI145_07470 or smon:AWR27_14050 | -
rxn15783_c: R08774 | 2-Polyprenyl-6-methoxy-1,4-benzoquinone + S-Adenosyl-L-methionine <=> 2-Polyprenyl-3-methyl-6-methoxy-1,4-benzoquinone + S-Adenosyl-homocysteine + H+ | cytosol | 2.1.1.201 | fau:Fraau_3237 or stea:C0679_08215 or ros:CTJ15_04850 or shy:SHJG_8678 or asg:FB03_08185 | -
rxn06831_c: S-Adenosyl-L-Methione:Demethylmenaquinone Methyltransferase | 2dmmq7 + S-Adenosyl-L-methionine <=> S-Adenosyl-homocysteine + H+ + mql7 | cytosol | 2.1.1.163 | fau:Fraau_3237 or stea:C0679_08215 or ros:CTJ15_04850 or shy:SHJG_8678 or asg:FB03_08185 | -
rxn16584_c: S-adenosyl-L-methione:demethylmenaquinol methyltransferase | Demethylmenaquinol + S-Adenosyl-L-methionine <=> S-Adenosyl-homocysteine + H+ + Menaquinol | cytosol | 2.1.1.163 | fau:Fraau_3237 or stea:C0679_08215 or ros:CTJ15_04850 or shy:SHJG_8678 or asg:FB03_08185 | -
rxn11156_c: Nadh:Menaquinone Oxidoreductase | NADH + H+ + mql7 <=> NAD + Menaquinol | cytosol | 1.6.5.2 | esj:SJ05684_b55300 or gni:GNIT_3428 or dat:HRM2_16600 or pact:CA264_10595 | -
rxn15782_c: R08773 | O2 + 2-Polyprenyl-6-methoxyphenol <=> 2-Polyprenyl-6-methoxy-1,4-benzoquinone + H2O | cytosol | 1.14.13.- | ros:CTJ15_19505 | -
rxn37937_c: Tyrosine Transaminase | L-Tyrosine + 2-Oxoglutarate <=> p-hydroxyphenylpyruvate + L-Glutamate | cytosol | 2.6.1.1, 2.6.1.5, 2.6.1.57 | mlv:CVS47_02478 or rgi:RGI145_11160 or rgi:RGI145_01290 or rmuc:FOB66_13035 or hadh:FRZ61_48780 or soo:FBF35_02155 | -
rxn37995_c: 4-Hydroxyphenylpyruvate-Dioxygenase-Rxn.E | O2 + p-hydroxyphenylpyruvate => CO2 + Homogentisate | cytosol | 1.13.11.27 | aoz:HUE56_08035 or rmuc:FOB66_21640 | -
rxn03397_c | 2-Octaprenyl-6-methoxy-1,4-benzoquinone + S-Adenosyl-L-methionine => 2-Octaprenyl-3-methyl-6-methoxy-1,4-benzoquinone + S-Adenosyl-homocysteine + H+ | cytosol | 2.1.1.201 | fau:Fraau_3237 or stea:C0679_08215 or ros:CTJ15_04850 or shy:SHJG_8678 or asg:FB03_08185 | -
rxn04674_c: rxn04674 | Demethylphylloquinone + S-Adenosyl-L-methionine => Vitamin K1 + S-Adenosyl-homocysteine + H+ | cytosol | 2.1.1.163 | fau:Fraau_3237 or stea:C0679_08215 or ros:CTJ15_04850 or shy:SHJG_8678 or asg:FB03_08185 | -
rxn03394_c: rxn03394 | 2-Octaprenylphenol + NADPH + O2 + H+ => 2-Octaprenyl-6-hydroxyphenol + H2O + NADP | cytosol | 1.14.13.- | rgi:RGI145_06775 | -
rxn32466_c: 2-polyprenylphenol,NADPH:oxygen oxidoreductase (6-hydroxylating) | 2-Polyprenylphenol + NADPH + O2 + H+ <=> H2O + NADP + 3-Polyprenylcatechol | cytosol | - | rgi:RGI145_06775 | -
rxn25494_c: 1,4-dihydroxy-2-naphthoyl-CoA hydrolase | 1,4-Dihydroxy-2-naphthoyl-CoA + H2O => 1-4-Dihydroxy-2-naphthoate + CoA + H+ | cytosol | 3.1.2.28 | scu:SCE1572_18320 | -
rxn00965_c: 4-Hydroxybenzoyl-CoA hydrolase | 4-Hydroxybenzoyl-CoA + H2O => CoA + H+ + 4-Hydroxybenzoate | cytosol | 3.1.2.23 | mico:GDR74_09785 | -
rxn03893_c: All-Trans-Octaprenyl-Diphosphate:4-Hydroxybenzoate 3-Octaprenyltransferase | 4-Hydroxybenzoate + Farnesylfarnesylgeraniol => 3-Octaprenyl-4-hydroxybenzoate + PPi + H+ | cytosol | 2.5.1.-, 2.5.1.39 | rgi:RGI145_01735 | -
rxn11643_c: Polyisopentenylpyrolinate:4-hydroxybenzoate nonaprenyltransferase | Polyprenyl diphosphate + 4-Hydroxybenzoate <=> 4-Hydroxy-3-polyprenylbenzoate + PPi + H+ | cytosol | 2.5.1.-, 2.5.1.39 | rgi:RGI145_01735 | -

Genes: esj:SJ05684_b55300, gni:GNIT_3428, dat:HRM2_16600, pact:CA264_10595, mee:DA075_31985, bra:BRADO7048, spht:K426_25304, ret:RHE_CH02423, rgi:RGI145_07470, smon:AWR27_14050, rgi:RGI145_01735, mlv:CVS47_02478, rgi:RGI145_11160, rgi:RGI145_01290, rmuc:FOB66_13035, hadh:FRZ61_48780, soo:FBF35_02155, fau:Fraau_3237, stea:C0679_08215, ros:CTJ15_04850, shy:SHJG_8678, asg:FB03_08185, aoz:HUE56_08035, rmuc:FOB66_21640, rgi:RGI145_06775, scu:SCE1572_18320, mico:GDR74_09785, ros:CTJ15_19505